One subsystem of AGORA2 Salmonella enterica subsp enterica serovar Muenchen str 08 1125, a genome-scale metabolic model of Salmonella enterica subsp enterica serovar Muenchen str 08 1125, version 2.01: 16 reactions and 27 genes.

reaction | equation | compartment | EC | gene rule | PMID
5-Hydroxy-L-Tryptophan Decarboxy-Lyase | 5-hydroxy-L-tryptophan + H+ => CO2 + Serotonin | cytosol | 4.1.1.28 | L098_RS01035 or WP_001005548.1 | -
5-Hydroxykynurenamine Decarboxy-Lyase | 5-hydroxykynurenine + H+ => 5-Hydroxykynurenamine + CO2 | cytosol | 4.1.1.28 | WP_001005548.1 or L098_RS01035 | -
Acetyl Coenzyme A C-Acetyltransferase | 2 Acetyl-CoA <=> Acetoacetyl-CoA + CoA | cytosol | 2.3.1.9 | (L098_RS04805 or WP_001248121.1 or WP_000438778.1 or L098_RS09495) or (WP_000665980.1 or L098_RS11940 or L098_RS04805 or L098_RS09495) | -
anthranilate synthase | chorismate + L-glutamine => anthranilate + L-glutamate + H+ + Pyruvate | cytosol | 4.1.3.27 | 1328334.3.2664_2_5.peg or 1328334.3.2665_1.peg | -
anthranilate phosphoribosyltransferase | anthranilate + 5-Phospho-alpha-D-ribose 1-diphosphate => Diphosphate + N-(5-Phospho-D-ribosyl)anthranilate | cytosol | 2.4.2.18 | 1328334.3.2664_2_5.peg | -
phosphoribosylanthranilate isomerase | N-(5-Phospho-D-ribosyl)anthranilate <=> 1-(2-Carboxyphenylamino)-1-deoxy-D-ribulose 5-phosphate | cytosol | 5.3.1.24 | 1328334.3.2663_9_6.peg | -
indole-3-glycerol-phosphate synthase | 1-(2-Carboxyphenylamino)-1-deoxy-D-ribulose 5-phosphate + H+ => C-(3-Indolyl)-glycerol 3-phosphate + CO2 + H2O | cytosol | 4.1.1.48 | 1328334.3.2663_9_6.peg | -
tryptophan synthase (indoleglycerol phosphate) | C-(3-Indolyl)-glycerol 3-phosphate + L-serine => Glyceraldehyde 3-phosphate + H2O + L-tryptophan | cytosol | 4.2.1.20 | 1328334.3.2661_10.peg or 1328334.3.2662_11.peg | -
(1S,2R)-1-C-(indol-3-yl)glycerol 3-phosphate | C-(3-Indolyl)-glycerol 3-phosphate <=> Glyceraldehyde 3-phosphate + Indole | cytosol | 4.2.1.20 | (L098_RS12975 and L098_RS12980) or L098_RS07615 | -
tryptophan synthase (indole) | Indole + L-serine => H2O + L-tryptophan | cytosol | 4.2.1.122, 4.2.1.20 | (L098_RS12980 and L098_RS12975) or L098_RS07615 | -
L-Tryptophan Decarboxy-Lyase | H+ + L-tryptophan => CO2 + Tryptamine | cytosol | 4.1.1.28 | WP_001005548.1 or L098_RS01035 | -
anthranilate synthase 2 | chorismate + Ammonium => anthranilate + H2O + H+ + Pyruvate | cytosol | 4.1.3.27 | (L098_RS12995 and L098_RS12990) or (L098_RS07635 or WP_000052223.1) | -
5-(2-Formylethyl)-4,6-dihydroxypicolinate: NADP+ Oxidoreductase | 5-(beta-Formylethyl)-4,6-dihydroxypicolinate + H2O + NADP+ <=> 5-(beta-Carboxyethyl)-4,6-dihydroxypicolinate + 2 H+ + NADPH | cytosol | - | L098_RS06605 or WP_001289141.1 or WP_023223052.1 | -
5-(2-Formylethyl)-4,6-dihydroxypicolinate: NAD+ Oxidoreductase | 5-(beta-Formylethyl)-4,6-dihydroxypicolinate + H2O + NAD+ <=> 5-(beta-Carboxyethyl)-4,6-dihydroxypicolinate + 2 H+ + NADH | cytosol | - | L098_RS06605 or WP_001289141.1 or WP_023223052.1 | -
Catalase | 2 3-hydroxyanthranilate + 4 O2 => Cinnavalininate + 2 Hydrogen peroxide + 4 H+ + 2 superoxide | cytosol | 1.11.1.6 | L098_RS15120 or L098_RS00975 or WP_000019105.1 | -
Picolinic Acid Decarboxylase | cis,cis-2-amino-3-(3-oxoprop-1-enyl)but-2-enedioate + H+ => 2-aminomuconate 6-semialdehyde(1-) + CO2 | cytosol | 4.1.1.45 | WP_001265689.1 | -

Subsystem: Tryptophan metabolism